Organism: Acinetobacter johnsonii SH046
Category: Metabolite Pathway / Metabolic
Propagated by homology from SMP0002119

Summary
Lipoate is an essential cofactor for key enzymes of oxidative metabolism. Mechanism of lipoate biosynthesis is similar to biotin biosynthesis. Octanoyltransferase facilitates the tranfer of octanoate moiety from octanoate-ACP to particular lysyl residues in lipoate-dependent enzymes. This process regenerates the acyl-carrier in the process, and create an octanylated domains in lipoate-dependent enzymes. Lipoyl synthase combines with S-adenosyl-L-methionine to generate an active lipoylated domain by converting the octanoyl side chain to an active lipoyl. Lipoyl synthase also split S-Adenosyl methionine (AdoMet) into 5'-deoxyadenosyl radical (later becomes 5'-deoxyadenosine by abstracting a hydrogen from a C-H bond) and L-methionine. L-methionine will undergo S-Adenosyl-L-Methionine Biosynthesis.

Pathway: Lipoate Biosynthesis and Incorporation I (SMP0315188, PW320852)